glutamine synthesis in Arabidopsis thaliana
Subsystem of Arabidopsis_CoreModel (ankueken/SCC), a genome-scale metabolic model of Arabidopsis thaliana. It holds 9 reactions and 7 genes.

reaction | equation | compartment | EC | gene rule | PMID
GlnS_c_k1: Gln synthetase_k1 | Adenosine triphosphate [cytosol] + Glutamate [cytosol] + Ammonia [cytosol] + Enzyme_GPR_86 → Enzyme_GPR_86_complex | several | 6.3.1.2 | 8*(GSR 1 or GLN1.3 or GLN1;4 or GSR2) | -
GlnS_c_k1_rev: Gln synthetase_k1 | Enzyme_GPR_86_complex → Adenosine triphosphate [cytosol] + Glutamate [cytosol] + Ammonia [cytosol] + Enzyme_GPR_86 | several | 6.3.1.2 | 8*(GSR 1 or GLN1.3 or GLN1;4 or GSR2) | -
GlnS_c_k2: Gln synthetase_k2 | Enzyme_GPR_86_complex → Adenosine diphosphate [cytosol] + H+, proton [cytosol] + Orthophosphate [cytosol] + Glutamine [cytosol] + Enzyme_GPR_86 | several | 6.3.1.2 | 8*(GSR 1 or GLN1.3 or GLN1;4 or GSR2) | -
GlnS_h_k1: Gln synthetase_k1 | Adenosine triphosphate [chloroplast] + Ammonia [chloroplast] + Glutamate [chloroplast] + Enzyme_GPR_84 → Enzyme_GPR_84_complex | several | 6.3.1.2 | 8*(GLN1.3 or GLN1;5 or GS2) | -
GlnS_h_k1_rev: Gln synthetase_k1 | Enzyme_GPR_84_complex → Adenosine triphosphate [chloroplast] + Ammonia [chloroplast] + Glutamate [chloroplast] + Enzyme_GPR_84 | several | 6.3.1.2 | 8*(GLN1.3 or GLN1;5 or GS2) | -
GlnS_h_k2: Gln synthetase_k2 | Enzyme_GPR_84_complex → H+, proton [chloroplast] + Adenosine diphosphate [chloroplast] + Orthophosphate [chloroplast] + Glutamine [chloroplast] + Enzyme_GPR_84 | several | 6.3.1.2 | 8*(GLN1.3 or GLN1;5 or GS2) | -
GlnS_m_k1: Gln synthetase_k1 | Adenosine triphosphate [mitochondrion] + Ammonia [mitochondrion] + Glutamate [mitochondrion] + Enzyme_GPR_85 → Enzyme_GPR_85_complex | several | 6.3.1.2 | 8*(GS2) | -
GlnS_m_k1_rev: Gln synthetase_k1 | Enzyme_GPR_85_complex → Adenosine triphosphate [mitochondrion] + Ammonia [mitochondrion] + Glutamate [mitochondrion] + Enzyme_GPR_85 | several | 6.3.1.2 | 8*(GS2) | -
GlnS_m_k2: Gln synthetase_k2 | Enzyme_GPR_85_complex → H+, proton [mitochondrion] + Adenosine diphosphate [mitochondrion] + Orthophosphate [mitochondrion] + Glutamine [mitochondrion] + Enzyme_GPR_85 | several | 6.3.1.2 | 8*(GS2) | -

Genes: 8*, GSR 1, GLN1.3, GLN1;4, GSR2, GLN1;5, GS2